Sulfur metabolism in Kurthia senegalensis
Subsystem of 1033740.3 (emmamglass/ProbioticsAndWomensHealth), a genome-scale metabolic model of Kurthia senegalensis. It holds 5 reactions and 8 genes.
The model file names no subsystems; reactions are grouped by the subsystem or pathway that their identifiers have in BiGG, VMH, KEGG or MetaCyc, so a group may be only a fragment of its pathway.
Gene identifiers with a prefix, such as kzo:NCTC404_00567, appear to be sequence matches in KEGG and can belong to other species.

1. alkanesulfonate, reduced-FMN:oxygen oxidoreductase (rxn07204_c), EC 1.14.14.5
   Alkanesulfonate + O2 + FMNH2 <=> Sulfite + H2O + FMN + RCHO  (cytosol)
   Genes: kzo:NCTC404_00567 or pam:PANA_1376

2. thiosulfate:cyanide sulfurtranserase (rxn01416_c), EC 2.8.1.1
   HCN + H2S2O3 <=> Thiocyanate + H+ + Sulfite  (cytosol)
   Genes: kzo:NCTC404_01793

3. Phosphoadenylyl-Sulfate Reductase (Thioredoxin) (rxn33736_c), EC 1.8.4.8
   3-phosphoadenylylsulfate + trdrd <=> Adenosine 3-5-bisphosphate + H+ + Sulfite + trdox  (cytosol)
   Genes: pasa:BAOM_0336

4. 3'-Phospho-5'-Adenylyl Sulfate 3'-Phosphohydrolase (rxn33222_c), EC 3.1.3.7
   H2O + 3-phosphoadenylylsulfate => Phosphate + APS  (cytosol)
   Genes: lyz:DCE79_13360 or poa:CW731_04155 or vpn:A21D_02955 or hth:HTH_0840

5. L-Homocysteine Hydrogen-Sulfide-Lyase (Deaminating; 2-Oxobutanoate-Forming) (rxn00949_c), EC 4.4.1.2
   H2O + Homocysteine => NH3 + H+ + 2-Oxobutyrate + H2S  (cytosol)

Genes: kzo:NCTC404_00567, pam:PANA_1376, kzo:NCTC404_01793, lyz:DCE79_13360, poa:CW731_04155, vpn:A21D_02955, hth:HTH_0840, pasa:BAOM_0336